One subsystem of Ca_iYZ766_16-Jun-2014 (riyeyan/iCac-F1ATPase), a genome-scale metabolic model of Clostridium acetobutylicum ATCC 824: 19 reactions and 10 genes.

- D-Glyceraldehyde 3-phosphate + H+ + Pyruvate -> CO2 + 1-Deoxy-D-xylulose 5-phosphate in the cytoplasm. 1 Deoxy D Xylulose 5 Phosphate Synthase carboxylating (EC 2.2.1.7), encoded by CAC2077 or CAP0106.
- 2-C-Methyl-D-erythritol 4-phosphate + CTP + H+ -> 4-(Cytidine 5'-diphospho)-2-C-methyl-D-erythritol + Diphosphate in the cytoplasm. 2 C Methyl D Erythritol 4 Phosphate Cytidylyltransferase (EC 2.7.7.60), encoded by CAC3184.
- 4-(Cytidine 5'-diphospho)-2-C-methyl-D-erythritol + ATP -> 2-Phospho-4-(cytidine 5'-diphospho)-2-C-methyl-D-erythritol + ADP + H+ in the cytoplasm. 4 Cytidine 5 Diphospho 2 C Methyl D Erythritol Kinase (EC 2.7.1.148), encoded by CAC2902.
- 2-Phospho-4-(cytidine 5'-diphospho)-2-C-methyl-D-erythritol + H+ -> 2-C-Methyl-D-erythritol 2,4-cyclodiphosphate + CMP in the cytoplasm. 2 C Methyl D Erythritol 2 4 Cyclodiphosphate Synthase cyclizing (EC 4.6.1.12), encoded by CAC0434.
- 2-C-Methyl-D-erythritol 2,4-cyclodiphosphate + Reduced ferredoxin + 2 H+ -> Oxidized ferredoxin + 1-Hydroxy-2-methyl-2-butenyl 4-diphosphate + H2O in the cytoplasm. E 4 Hydroxy 3 Methylbut 2 En 1 Yl Diphosphate oxidized Ferredoxin Oxidoreductase Hydrating (EC 1.17.7.1), encoded by CAC1797.
- 1-Hydroxy-2-methyl-2-butenyl 4-diphosphate + H+ + NADPH -> Dimethylallyl diphosphate + H2O + NADP+ in the cytoplasm. Dimethyallyl diphosphate NADP oxidoreductase (EC 1.17.1.2), encoded by CAC1847.
- Dimethylallyl diphosphate + Isopentenyl diphosphate -> Geranyl diphosphate + Diphosphate in the cytoplasm. Dimethylallyl diphosphate isopentenyl diphosphate dimethylallyltranstransferase (EC 2.5.1.1), encoded by CAC2080.
- Geranyl diphosphate + Isopentenyl diphosphate -> trans,trans-Farnesyl diphosphate + Diphosphate in the cytoplasm. Geranyl diphosphate isopentenyl diphosphate geranyltrans transferase (EC 2.5.1.10), encoded by CAC2080.
- trans,trans-Farnesyl diphosphate + Isopentenyl diphosphate -> Geranylgeranyl diphosphate + Diphosphate in the cytoplasm. Farnesyltranstransferase (EC 2.5.1.29), encoded by CAC2080.
- Geranylgeranyl diphosphate + Isopentenyl diphosphate <-> all-trans-Pentaprenyl diphosphate + Diphosphate in the cytoplasm. Geranylgeranyl diphosphate reaction, no gene assigned.
- Isopentenyl diphosphate + all-trans-Pentaprenyl diphosphate <-> all-trans-Hexaprenyl diphosphate + Diphosphate in the cytoplasm. Trans Pentaprenyltranstransferase (EC 2.5.1.33), encoded by CAC2080.
- all-trans-Hexaprenyl diphosphate + Isopentenyl diphosphate <-> all-trans-Heptaprenyl diphosphate + Diphosphate in the cytoplasm. Trans Hexaprenyltranstransferase (EC 2.5.1.30), encoded by CAC2080.
- all-trans-Heptaprenyl diphosphate + Isopentenyl diphosphate <-> all-trans-Octaprenyl diphosphate + Diphosphate in the cytoplasm. all trans Octaprenyl diphosphate lyase (EC 2.5.1.11), encoded by CAC2080.
- trans,trans-Farnesyl diphosphate + Isopentenyl diphosphate -> Diphosphate + trans,trans,cis-Geranylgeranyl diphosphate in the cytoplasm. Farnesyl diphosphate Isopentenyl diphosphate farnesyl transferase (EC 2.5.1.31), encoded by CAC1432 or CAC1791.
- 7 Isopentenyl diphosphate + trans,trans,cis-Geranylgeranyl diphosphate -> 7 Diphosphate + di-trans,poly-cis-Undecaprenyl diphosphate in the cytoplasm. di trans poly cis Decaprenyl diphosphate isopentenyl diphosphate (EC 2.5.1.31), encoded by CAC1432 or CAC1791.
- Isopentenyl diphosphate <-> Dimethylallyl diphosphate in the cytoplasm. Isopentenyl diphosphate delta3 delta2 isomerase (EC 5.3.3.2), no gene assigned.
- 1-Hydroxy-2-methyl-2-butenyl 4-diphosphate + H+ + NADH -> Dimethylallyl diphosphate + H2O + NAD+ in the cytoplasm. Dimethyallyl diphosphate NAD oxidoreductase (EC 1.17.1.2), encoded by CAC1847.
- 1-Hydroxy-2-methyl-2-butenyl 4-diphosphate + H+ + NADPH -> H2O + Isopentenyl diphosphate + NADP+ in the cytoplasm. 4 Hydroxy 3 Methylbut 2 Enyl Diphosphate Reductase (EC 1.17.1.2), encoded by CAC1847.
- 1-Hydroxy-2-methyl-2-butenyl 4-diphosphate + H+ + NADH -> H2O + Isopentenyl diphosphate + NAD+ in the cytoplasm. Isopentenyl diphosphate NAD oxidoreductase (EC 1.17.1.2), encoded by CAC1847.

Subsystem: Terpenoid backbone biosynthesis